Purine synthesis in Helicobacter pylori CPY1662
Subsystem of AGORA2 Helicobacter pylori CPY1662, a genome-scale metabolic model of Helicobacter pylori CPY1662, version 2.01. It holds 11 reactions and 6 genes.
Reactions are grouped by the subsystem they have in other AGORA2 strains.

1. adenylsuccinate lyase (ADSL1r), EC 4.3.2.2
   N6-(1,2-Dicarboxyethyl)-AMP ⇌ AMP + Fumarate  (cytoplasm)
   Genes: WP_001919966.1 or HPCPY1662_RS07785 or WP_001919966.1 or HPCPY1662_RS07785

2. adenylosuccinate lyase (ADSL2r), EC 4.3.2.2
   (S)-2-[5-Amino-1-(5-phospho-D-ribosyl)imidazole-4-carboxamido]succinate ⇌ 5-Amino-1-(5-Phospho-D-ribosyl)imidazole-4-carboxamide + Fumarate  (cytoplasm)
   Genes: WP_001919966.1 or HPCPY1662_RS07785 or HPCPY1662_RS07785 or WP_001919966.1

3. Phosphoribosylaminoimidazolecarboxamide Formyltransferase (AICART), EC 2.1.2.3
   10-Formyltetrahydrofolate + 5-Amino-1-(5-Phospho-D-ribosyl)imidazole-4-carboxamide ⇌ 5-Formamido-1-(5-phospho-D-ribosyl)imidazole-4-carboxamide + 5,6,7,8-Tetrahydrofolate  (cytoplasm)

4. IMP Cyclohydrolase (IMPC), EC 2.1.2.3, 3.5.4.10
   H2O + IMP ⇌ 5-Formamido-1-(5-phospho-D-ribosyl)imidazole-4-carboxamide  (cytoplasm)

5. Glutamine Phosphoribosyldiphosphate Amidotransferase (GLUPRT), EC 2.4.2.14
   L-glutamine + H2O + 5-Phospho-alpha-D-ribose 1-diphosphate → L-glutamate + Diphosphate + 5-Phospho-beta-D-ribosylamine  (cytoplasm)
   Genes: WP_001920107.1 or HPCPY1662_RS08655

6. phosphoribosylglycinamide synthetase (PRAGS), EC 6.3.4.13
   ATP + Glycine + 5-Phospho-beta-D-ribosylamine → ADP + N1-(5-Phospho-D-ribosyl)glycinamide + H+ + phosphate  (cytoplasm)
   Genes: 992015.3.1279.peg

7. phosphoribosylglycinamide formyltransferase, irreversible (GARFTi), EC 2.1.2.2
   10-Formyltetrahydrofolate + N1-(5-Phospho-D-ribosyl)glycinamide → N2-Formyl-N1-(5-phospho-D-ribosyl)glycinamide + H+ + 5,6,7,8-Tetrahydrofolate  (cytoplasm)

8. Phosphoribosylformylglycinamidine Synthase (PRFGS), EC 6.3.5.3
   ATP + N2-Formyl-N1-(5-phospho-D-ribosyl)glycinamide + L-glutamine + H2O → ADP + 2-(Formamido)-N1-(5-phospho-D-ribosyl)acetamidine + L-glutamate + H+ + phosphate  (cytoplasm)

9. phosphoribosylaminoimidazole synthase (PRAIS), EC 6.3.3.1
   ATP + 2-(Formamido)-N1-(5-phospho-D-ribosyl)acetamidine → ADP + 5-amino-1-(5-phospho-D-ribosyl)imidazole + 2 H+ + phosphate  (cytoplasm)
   Genes: 992015.3.1168_11.peg

10. Phosphoribosylaminoimidazole carboxylase (AIRC4), EC 4.1.1.21
   5-amino-1-(5-phospho-D-ribosyl)imidazole + ATP + Bicarbonate → 5-amino-1-(5-phospho-D-ribosyl)imidazole-4-carboxylate + ADP + H+ + phosphate  (cytoplasm)

11. phosphoribosylaminoimidazolesuccinocarboxamide synthase (PRASCSi), EC 6.3.2.6
   5-amino-1-(5-phospho-D-ribosyl)imidazole-4-carboxylate + L-aspartate + ATP → (S)-2-[5-Amino-1-(5-phospho-D-ribosyl)imidazole-4-carboxamido]succinate + ADP + H+ + phosphate  (cytoplasm)